One subsystem of 1262708.0 (lanl/friendlyNets), a genome-scale metabolic model of Bacillus sp. CAG:988: 3 reactions.
The model file names no subsystems; reactions are grouped by the subsystem or pathway that their identifiers have in BiGG, VMH, KEGG or MetaCyc, so a group may be only a fragment of its pathway.

reaction | equation | compartment | EC | gene rule | PMID
RXN-8629 | DIHYDROLIPOYL-GCVH + NAD => PROTEIN-LIPOYLLYSINE + NADH + H+ | cytosol | 1.8.1.4 | - | -
glycine:H-protein-lipoyllysine oxidoreductase (decarboxylating, acceptor-amino-methylating) | Glycine + H+ + PROTEIN-LIPOYLLYSINE => CO2 + AMINOMETHYLDIHYDROLIPOYL-GCVH | cytosol | 1.4.4.2 | - | -
[protein]-8-S-aminomethyldihydrolipoyllysine:tetrahydrofolate aminomethyltransferase (ammonia-forming) | AMINOMETHYLDIHYDROLIPOYL-GCVH + Tetrahydrofolate => NH3 + 5-10-Methylenetetrahydrofolate + DIHYDROLIPOYL-GCVH | cytosol | 2.1.2.10 | - | -

Subsystem: glycine biosynthesis II